Lactobacillus jensenii DSM 20557 (Tjmoutinho/Lactobacillus): Fructose and mannose metabolism
Organism: Lactobacillus jensenii DSM 20557
6 reactions and 6 genes.
The model file names no subsystems; reactions are grouped by the subsystem or pathway that their identifiers have in BiGG, VMH, KEGG or MetaCyc, so a group may be only a fragment of its pathway.

- ATP + L-Fucose ⇌ ADP + H+ + L-Fucose 1-phosphate in the cytosol. ATP:6-deoxy-L-galactose 1-phosphotransferase (EC 2.7.1.52), encoded by 1423762_._3_._peg_._928.
- ATP + D-Fructose ⇌ ADP + H+ + D-fructose-1-phosphate in the cytosol. ATP:D-fructose 1-phosphotransferase (EC 2.7.1.3), encoded by 1423762_._3_._peg_._764.
- ATP + D-fructose-1-phosphate ⇌ ADP + H+ + D-fructose-1,6-bisphosphate in the cytosol. ATP:D-fructose-1-phosphate 6-phosphotransferase (EC 2.7.1.56), encoded by 1423762_._3_._peg_._928 or 1423762_._3_._peg_._1383.
- D-fructose-1-phosphate ⇌ Glycerone-phosphate + D-Glyceraldehyde in the cytosol. D-Fructose 1-phosphate D-glyceraldehyde-3-phosphate-lyase (EC 4.1.2.13), encoded by 1423762_._3_._peg_._533.
- L-Rhamnulose 1-phosphate ⇌ Glycerone-phosphate + L-Lactaldehyde in the cytosol. L-Rhamnulose-1-phosphate lactaldehyde-lyase (EC 4.1.2.19), encoded by 1423762_._3_._peg_._1422.
- ATP + D-Glyceraldehyde ⇌ ADP + H+ + Glyceraldehyde3-phosphate in the cytosol. ATP:D-glyceraldehyde 3-phosphotransferase (EC 2.7.1.28), encoded by 1423762_._3_._peg_._712.